guanosine ribonucleotides de novo biosynthesis in Akkermansia muciniphila
Subsystem of YL44 (AGStecher/OMM12-Resource), a genome-scale metabolic model of Akkermansia muciniphila. It holds 5 reactions and 2 genes.

1. IMP:NAD+ oxidoreductase, EC 1.1.1.205, 1.2.1.14
   H2O + NAD + IMP ⇌ H+ + NADH + XMP  (cytosol)
   Genes: QQR32864_1
   KEGG R01130; MetaNetX MNXR100830

2. Xanthosine-5'-phosphate:ammonia ligase (AMP-forming), EC 6.3.5.2, 6.3.4.1
   NH3 + ATP + XMP → PPi + 3 H+ + AMP + GMP  (cytosol)
   Genes: QQR32865_1
   KEGG R01230; MetaNetX MNXR100383

3. Xanthosine-5'-phosphate:L-glutamine amido-ligase (AMP-forming), EC 6.3.5.2, 6.3.4.1
   H2O + ATP + L-Glutamine + XMP → PPi + 3 H+ + L-Glutamate + AMP + GMP  (cytosol)
   Genes: QQR32865_1
   KEGG R01231; MetaNetX MNXR100384

4. 6-thioinosine 5'-monophosphate:NAD+ oxidoreductase, EC 1.1.1.205, 1.2.1.14
   H2O + NAD + 6-Thioinosine 5'-monophosphate ⇌ H+ + NADH + 6-Thioxanthine 5'-monophosphate  (cytosol)
   Genes: QQR32864_1
   KEGG R08240; MetaNetX MNXR95106

5. 6-thioxanthine 5'-monophosphate:L-glutamine amido-ligase (AMP-forming), EC 6.3.5.2, 6.3.4.1
   H2O + ATP + L-Glutamine + 6-Thioxanthine 5'-monophosphate → PPi + 3 H+ + L-Glutamate + AMP + 6-Thioguanosine monophosphate  (cytosol)
   Genes: QQR32865_1
   KEGG R08244; MetaNetX MNXR95107

Genes: QQR32864_1, QQR32865_1